One subsystem of Path2Models BMID000000140935, a genome-scale metabolic model of Oceanobacillus iheyensis (strain DSM 14371 / JCM 11309 / KCTC 3954 / HTE831): 1 reaction and 1 gene.
The model assigns no subsystems; reactions are grouped by the KEGG pathway of their KEGG reaction, so a group may be only a fragment of its pathway. Arrows are two-way because the pipeline did not curate directions.

- H(+) + S-adenosyl-L-homocysteine + feruloyl-CoA <=> S-adenosyl-L-methionine + caffeoyl-CoA in the intracellular. S-Adenosyl-L-methionine:caffeoyl-CoA 3-O-methyltransferase (EC 2.1.1.104), encoded by MetaCyc_GI2A_2085_MONOMER. KEGG R01942.

Subsystem: Stilbenoid, diarylheptanoid and gingerol biosynthesis